One subsystem of Path2Models BMID000000141722, a genome-scale metabolic model of Anaerococcus prevotii (strain ATCC 9321 / DSM 20548 / JCM 6508 / PC1): 2 reactions and 1 gene.
The model assigns no subsystems; reactions are grouped by the KEGG pathway of their KEGG reaction, so a group may be only a fragment of its pathway. Arrows are two-way because the pipeline did not curate directions.

1. MNXR17586_i, EC 3.2.1.35
   H2O + MNXM9283 ⇌ N-Acetylgalactosamine + MNXM9321  (intracellular)
   Genes: Apre_0148
   KEGG R07824

2. MNXR60523_i, EC 3.2.1.35
   H2O + MNXM7898 ⇌ MNXM9321 + N-Acetylgalactosamine 4-sulfate  (intracellular)
   Genes: Apre_0148
   KEGG R07825

Subsystem: Glycosaminoglycan degradation